A KEGG organism pathway
Organism: Sphingobium sp. RAC03 (Prokaryotes > Bacteria > Alphaproteobacteria > Sphingobium)
Projected from a reference pathway through KEGG orthologs, so not all of it need apply to this organism.

Reactions
  2-Hydroxy-2,4-pentadienoate => 4-Hydroxy-2-oxopentanoate. 2-Hydroxy-2,4-pentadienoate + H2O <=> 4-Hydroxy-2-oxopentanoate (R02601, EC 4.2.1.80). Catalysed by 2-keto-4-pentenoate hydratase: BSY17_3779.
  2-Hydroxymuconate <=> gamma-Oxalocrotonate (R03966, EC 5.3.2.6). Catalysed by 4-oxalocrotonate tautomerase: BSY17_113, BSY17_339.

Name of this pathway: Dioxin degradation - Sphingobium sp. RAC03
KEGG pathway sphr00621
Class: Metabolism > Xenobiotics biodegradation and metabolism

Dioxins and dioxin-like compounds, including PCDDs, PCDFs and PCBs, are persistent organic pollutants (POPs) that are resistant to environmental degradation. However, POPs can be degraded by certain microorganisms with acquisition of a novel set of enzymes, such as biphenyl degradation by Paraburkholderia xenovorans LB400 involving four novel enzymes encoded in operon-like structures. DDT, another POP, and carbazol are also known to be degraded in similar pathways.
